Organism: Saccharomyces cerevisiae
Category: Metabolite Pathway / Metabolic

Description
The biosynthesis of cardiolipin (CL) begins in the endoplasmic reticulum. Glycerone phosphate interacts with an NADPH resulting in the release of NADP and glycerol 3-phosphate. Glycerol 3-phosphate reacts with glycerol-3-phosphate O-acyltransferase resulting in the release of 1-acyl-sn-glycerol 3-phosphate (lysophosphatidic acid or LysoPA). The resulting compound reacts with an acyl-CoA via lysophosphatidate acyltransferase, resulting in the release of a phosphatidic acid (PA or 1,2-diacyl-sn-glycerol 3-phosphate). Phosphatidic acid is transported to the mitochondrial outer membrane. Once in, it gets transported into the mitochondrial inner membrane. The phosphatidic acid reacts with cytidine triphosphate through a phosphatidate cytidyltransferase resulting in the release of a CDP-diacylglycerol (CDP-DG). The resulting compound reacts with a glycerol 3-phosphate through a CDP-diacylglycerol-glycerol-3-phosphate 3-phosphatidyltransferase resulting in the release of cytidine monophosphate and phosphatidylglycerophosphate (PGP). PGP reacts with phosphatidylglycerophosphatase GEP4 resulting in the release of phosphatidylglycerol (PG). PG reacts with a CDP-DG through a cardiolipin synthase resulting in the release of CL and cytidine monophosphate. Cardiolipin remodelling begins with the removal of an acyl chain to form 1-monolysocardiolipin (1-MLCL) via the lipase Cld1p. This is followed by the enzyme Taz1p transferring an acyl chain from a phospholipid (e.g. phosphatidylcholine) to reform cardiolipin.

Steps
1. Hydrogen Ion + Glycerone phosphate + NADPH => NADP + Glycerol 3-phosphate
2. (2E)-Hexadecenoyl-CoA + Glycerol 3-phosphate => Coenzyme A + 1-palmitoylglycerol 3-phosphate; catalyst: Glycerol-3-phosphate O-acyltransferase (GPT2, SCT1)
3. Palmityl-CoA + 1-palmitoylglycerol 3-phosphate => Coenzyme A + PA(14:0/16:1(11Z)); catalyst: oleoyl-CoA: lysophosphatidate acyltransferase (LOA1, ALE1, TGL4, SLC1, TGL5)
4. Transport: PA(14:0/16:1(11Z)) [Mitochondrial Outer Membrane] => PA(14:0/16:1(11Z)) [Inner Membrane]; transporter: Ups1/Mdm35p heterodimer (UPS1, MDM35)
5. Transport: PA(14:0/16:1(11Z)) [Endoplasmic Reticulum] => PA(14:0/16:1(11Z)) [Mitochondrial Outer Membrane]; transporter: ERMES COMPLEX (MMM1, MDM12, MDM10, MDM34)
6. PA(14:0/16:1(11Z)) + Cytidine triphosphate + Hydrogen Ion => CDP-DG(14:0/16:1(11Z)) + Pyrophosphate; catalyst: Phosphatidate cytidylyltransferase (CDS1, TAM41); EC 2.7.7.41
7. CDP-DG(14:0/16:1(11Z)) + Glycerol 3-phosphate => Cytidine monophosphate + Hydrogen Ion + PGP(14:0/16:1(11Z)); catalyst: CDP-diacylglycerol--glycerol-3-phosphate 3-phosphatidyltransferase (PGS1); EC 2.7.8.5
8. Water + PGP(14:0/16:1(11Z)) => PG(14:0/16:1(11Z)) + Phosphate; catalyst: Phosphatidylglycerophosphatase GEP4, mitochondrial (GEP4); EC 3.1.3.27
9. PG(14:0/16:1(11Z)) + CDP-DG(18:0/20:0) => Cytidine monophosphate + CL(14:0/16:1(11Z)/18:0/20:0) + Hydrogen Ion; catalyst: Cardiolipin synthase (CMP-forming) (CRD1); EC 2.7.8.41
10. CL(14:0/16:1(11Z)/18:0/20:0) => CL(14:0/16:1(11Z)/18:0/20:0) (the change is not specified)
11. CL(14:0/16:1(11Z)/18:0/20:0) => 1-MLCL(0:0/16:0/16:0/16:0); catalyst: lipase Cldp1 (CENPK1137D_3078)
12. 1-MLCL(0:0/16:0/16:0/16:0) => 2-MLCL(16:0/16:0/16:0/0:0)
13. 2-MLCL(16:0/16:0/16:0/0:0) => 2-MLCL(16:0/16:0/16:0/0:0) (the change is not specified)
14. 2-MLCL(16:0/16:0/16:0/0:0) => CL(14:0/16:1(11Z)/18:0/20:0); catalyst: transacylase Taz1p (CENPK1137D_1833)

Proteins
Glycerol-3-phosphate O-acyltransferase 2 (GPT2, P36148); Glycerol-3-phosphate O-acyltransferase 1 (SCT1, P32784); acyl-CoA:lyso-phospholipid acyltransferase (ALE1, Q08548); Probable 1-acyl-sn-glycerol-3-phosphate acyltransferase (SLC1, P33333); Lipase 4 (TGL4, P36165); Lysophosphatidic acid:oleoyl-CoA acyltransferase 1 (LOA1, Q06508); Lipase 5 (TGL5, Q12043); CDP-diacylglycerol--glycerol-3-phosphate 3-phosphatidyltransferase (PGS1, P25578); Phosphatidate cytidylyltransferase, mitochondrial (TAM41, P53230); Phosphatidylglycerophosphatase GEP4, mitochondrial (GEP4, P38812); Protein UPS1, mitochondrial (UPS1, Q05776); Mitochondrial distribution and morphology protein 34 (MDM34, P53083); Phosphatidate cytidylyltransferase (CDS1, P38221); Mitochondrial distribution and morphology protein 35 (MDM35, O60200); Maintenance of mitochondrial morphology protein 1 (MMM1, P41800); Mitochondrial distribution and morphology protein 10 (MDM10, P18409); Mitochondrial distribution and morphology protein 12 (MDM12, Q92328); Cardiolipin synthase (CMP-forming) (CRD1, Q07560); lipase Cldp1 (CENPK1137D_3078, N1P9W4); transacylase Taz1p (CENPK1137D_1833, N1NWI7)

Metabolites
(2E)-Hexadecenoyl-CoA; 1-MLCL(0:0/16:0/16:0/16:0); 1-palmitoylglycerol 3-phosphate; 2-MLCL(16:0/16:0/16:0/0:0); CDP-DG(14:0/16:1(11Z)); CDP-DG(18:0/20:0); CL(14:0/16:1(11Z)/18:0/20:0); Coenzyme A; Cytidine monophosphate; Cytidine triphosphate; Glycerol 3-phosphate; Glycerone phosphate; Hydrogen Ion; NADP; NADPH; PA(14:0/16:1(11Z)); PG(14:0/16:1(11Z)); PGP(14:0/16:1(11Z)); Palmityl-CoA; Phosphate; Pyrophosphate; Water

References
PMID 8196651, PMID 7961476, PMID 15210723, PMID 7476212, PMID 8789261, PMID 9169874, PMID 11544256, PMID 8196765, PMID 24374639, PMID 7608137, PMID 1332308, PMID 8972579, PMID 8203164

Pathway: Cardiolipin Biosynthesis CL(14:0/16:1(11Z)/18:0/20:0) (SMP0008239, PW009097)